One subsystem of Path2Models BMID000000141485, a genome-scale metabolic model of Rickettsia typhi str. B9991CWPP: 8 reactions and 5 genes.
The model assigns no subsystems; reactions are grouped by the KEGG pathway of their KEGG reaction, so a group may be only a fragment of its pathway. Arrows are two-way because the pipeline did not curate directions.

1. L-Aspartate:2-oxoglutarate aminotransferase, EC 2.6.1.1
   oxaloacetate + L-glutamate ⇌ 2-oxoglutarate + L-aspartate(1-)  (intracellular)
   Genes: RTB9991CWPP_00215

2. L-Alanine:2-oxoglutarate aminotransferase, EC 2.6.1.2
   pyruvate + L-glutamate ⇌ 2-oxoglutarate + L-alanine zwitterion  (intracellular)
   Genes: RTB9991CWPP_00215

3. D-ribose-5-phosphate aldose-ketose-isomerase, EC 5.3.1.20, 5.3.1.6
   D-ribulose 5-phosphate(2-) ⇌ D-ribose 5-phosphate  (intracellular)
   Genes: RTB9991CWPP_01415

4. (S)-malate:NADP+ oxidoreductase, EC 1.1.1.299, 1.1.1.82
   H(+) + oxaloacetate + NADPH ⇌ NADP(+) + (S)-malate  (intracellular)
   Genes: RTB9991CWPP_01795

5. (S)-malate:NAD+ oxidoreductase, EC 1.1.1.299, 1.1.1.37, 1.1.1.38
   H(+) + NADH(2-) + oxaloacetate ⇌ NAD(+) + (S)-malate  (intracellular)
   Genes: RTB9991CWPP_01795

6. (S)-Malate:NADP+ oxidoreductase(oxaloacetate-decarboxylating), EC 1.1.1.38, 1.1.1.39, 1.1.1.40, 4.1.1.3
   CO(2) + pyruvate + NADPH ⇌ NADP(+) + (S)-malate  (intracellular)
   Genes: RTB9991CWPP_01775

7. (S)-malate:NAD+ oxidoreductase (decarboxylating), EC 1.1.1.38, 1.1.1.39, 1.1.1.40, 4.1.1.3
   NAD(+) + (S)-malate ⇌ NADH(2-) + CO(2) + pyruvate  (intracellular)
   Genes: RTB9991CWPP_01775

8. ATP:pyruvate,phosphate phosphotransferase, EC 2.7.9.1
   pyruvate + ATP + phosphate ⇌ H(+) + diphosphate(3-) + AMP + phosphoenolpyruvate  (intracellular)
   Genes: RTB9991CWPP_02340

Subsystem: Carbon fixation in photosynthetic organisms